One subsystem of Path2Models BMID000000141334, a genome-scale metabolic model of Fusobacterium nucleatum subsp. nucleatum (strain ATCC 25586 / CIP 101130 / JCM 8532 / LMG 13131): 23 reactions and 27 genes.
The model assigns no subsystems; reactions are grouped by the KEGG pathway of their KEGG reaction, so a group may be only a fragment of its pathway. Arrows are two-way because the pipeline did not curate directions.

1. 10-Formyltetrahydrofolate:L-methionyl-tRNA N-formyltransferase, EC 2.1.2.9
   (6S)-5,6,7,8-tetrahydrofolate + N-formylmethionyl-tRNA(fMet) ⇌ 10-formyltetrahydrofolate(2-) + Met-tRNA(Met)  (intracellular)
   Genes: FN1489

2. L-Methionine:tRNAMet ligase (AMP-forming), EC 6.1.1.10
   H(+) + diphosphate(3-) + AMP + Met-tRNA(Met) ⇌ ATP + L-methionine zwitterion + tRNA(Met)  (intracellular)
   Genes: FN1268

3. L-Cysteine:tRNA(Cys) ligase (AMP-forming), EC 6.1.1.16
   H(+) + ATP + L-cysteine zwitterion + tRNA(Cys) ⇌ diphosphate(3-) + AMP + L-cysteinyl-tRNA(Cys)  (intracellular)
   Genes: FN0386 or FN0500 or FN1579

4. L-glutamate:tRNA(Glu) ligase (AMP-forming), EC 6.1.1.17, 6.1.1.24
   ATP + L-glutamate + tRNA(Glu) ⇌ diphosphate(3-) + AMP + L-glutamyl-tRNA(Glu)  (intracellular)
   Genes: FN1340

5. Glu-tRNA(Gln):L-glutamine amido-ligase(ADP-forming), EC 6.3.5.7
   H2O + ATP + L-glutamine zwitterion + L-glutamyl-tRNA(Glu) ⇌ 2 H(+) + ADP + L-glutamate + Gln-tRNA(Gln) + phosphate  (intracellular)
   Genes: FN0753 or FN0754 or FN0755

6. Asp-tRNA(Asn):L-glutamine amido-ligase (ADP-forming), EC 6.3.5.6
   H2O + ATP + L-glutamine zwitterion + L-aspartyl-tRNA(Asn) ⇌ 2 H(+) + ADP + L-glutamate + Asn-tRNA(Asn) + phosphate  (intracellular)
   Genes: FN0753 or FN0754 or FN0755

7. L-Asparagine:tRNA(Asn) ligase (AMP-forming), EC 6.1.1.22
   H(+) + diphosphate(3-) + AMP + Asn-tRNA(Asn) ⇌ L-asparagine zwitterion + ATP + tRNA(Asn)  (intracellular)
   Genes: FN0040

8. L-Isoleucine:tRNA(Ile) ligase (AMP-forming), EC 6.1.1.5
   H(+) + diphosphate(3-) + AMP + L-isoleucyl-tRNA(Ile) ⇌ L-isoleucine zwitterion + ATP + tRNA(Ile)  (intracellular)
   Genes: FN0067

9. L-Histidine:tRNA(His) ligase (AMP-forming), EC 6.1.1.21
   H(+) + diphosphate(3-) + AMP + L-histidyl-tRNA(His) ⇌ L-histidine zwitterion + ATP + tRNA(His)  (intracellular)
   Genes: FN0298

10. L-Phenylalanine:tRNA(Ala) ligase (AMP-forming), EC 6.1.1.20
   H(+) + diphosphate(3-) + AMP + L-phenylalanyl-tRNA(Phe) ⇌ ATP + tRNA(Phe) + L-phenylalanine  (intracellular)
   Genes: FN2122 or FN2123

11. L-Arginine:tRNA(Arg) ligase (AMP-forming), EC 6.1.1.19
   2 H(+) + diphosphate(3-) + AMP + Arg-tRNA(Arg) ⇌ ATP + L-argininium(1+) + tRNA(Arg)  (intracellular)
   Genes: FN0506

12. glycine:tRNA(Gly) ligase (AMP-forming), EC 6.1.1.14
   H(+) + diphosphate(3-) + AMP + glycyl-tRNA(Gly) ⇌ glycine + ATP + tRNA(Gly)  (intracellular)
   Genes: FN0069 or FN0070

13. L-Aspartate:tRNA(Asp) ligase (AMP-forming), EC 6.1.1.12, 6.1.1.23
   ATP + L-aspartate(1-) + tRNA(Asp) ⇌ diphosphate(3-) + AMP + L-aspartyl-tRNA(Asn)  (intracellular)
   Genes: FN0299

14. L-Serine:tRNA(Ser) ligase (AMP-forming), EC 6.1.1.11
   H(+) + diphosphate(3-) + AMP + L-seryl-tRNA(Ser) ⇌ ATP + L-serine + tRNA(Ser)  (intracellular)
   Genes: FN0110

15. L-serine:tRNASec ligase (AMP-forming), EC 6.1.1.11
   H(+) + ATP + L-serine + tRNA(Sec) ⇌ diphosphate(3-) + AMP + L-seryl-tRNA(Sec)  (intracellular)
   Genes: FN0110

16. L-Valine:tRNAVal ligase (AMP-forming), EC 6.1.1.9
   H(+) + diphosphate(3-) + AMP + L-valyl-tRNA(Val) ⇌ L-valine zwitterion + ATP + tRNA(Val)  (intracellular)
   Genes: FN2011

17. L-Alanine:tRNA(Ala) ligase (AMP-forming), EC 6.1.1.7
   H(+) + diphosphate(3-) + AMP + Ala-tRNA(Ala) ⇌ ATP + L-alanine zwitterion + tRNA(Ala)  (intracellular)
   Genes: FN0697

18. L-Lysine:tRNALys ligase (AMP-forming), EC 6.1.1.6
   H(+) + ATP + L-lysinium(1+) + MNXM95609 ⇌ diphosphate(3-) + AMP + L-lysyl-tRNA(Lys)  (intracellular)
   Genes: FN0466

19. L-Leucine:tRNA(Leu) ligase (AMP-forming), EC 6.1.1.4
   H(+) + diphosphate(3-) + AMP + Leu-tRNA(Leu) ⇌ L-leucine zwitterion + ATP + tRNA(Leu)  (intracellular)
   Genes: FN1517

20. L-Threonine:tRNA(Thr) ligase (AMP-forming), EC 6.1.1.3
   H(+) + diphosphate(3-) + AMP + L-threonyl-tRNA(Thr) ⇌ L-threonine zwitterion + ATP + tRNA(Thr)  (intracellular)
   Genes: FN0611

21. L-Tryptophan -tRNA(Trp) ligase (AMP-forming), EC 6.1.1.2
   H(+) + diphosphate(3-) + AMP + L-tryptophyl-tRNA(Trp) ⇌ ATP + tRNA(Trp) + L-tryptophan zwitterion  (intracellular)
   Genes: FN0405

22. L-Tyrosine:tRNA(Tyr) ligase (AMP-forming), EC 6.1.1.1
   H(+) + diphosphate(3-) + AMP + L-tyrosyl-tRNA(Tyr) ⇌ ATP + L-tyrosine zwitterion + tRNA(Tyr)  (intracellular)
   Genes: FN0054

23. L-proline:tRNA(Pro) ligase (AMP-forming), EC 6.1.1.15
   H(+) + diphosphate(3-) + AMP + L-prolyl-tRNA(Pro) ⇌ L-proline + ATP + tRNA(Pro)  (intracellular)
   Genes: FN1658

Genes: FN1489, FN1340, FN0067, FN0040, FN0298, FN2122, FN2123, FN0506, FN0386, FN0500, FN1579, FN0069, FN0070, FN0299, FN0110, FN1268, FN2011, FN0697, FN0466, FN1517, FN0611, FN0405, FN0054, FN1658, FN0753, FN0754, FN0755

Subsystem: Aminoacyl-tRNA biosynthesis